Biomass assembly in an organism or community that the file does not name
Subsystem of new_model_v2 (LewisLabUCSD/celegans_reconciliation), a genome-scale metabolic model of an organism or community that the file does not name. It holds 19 reactions and 32 genes.

1. Protein synthesis (mitochondrial) (BIO0001)
   2.324 H2O + 0.324 ATP + 2 GTP + 0.026832 L-Tyrosyl-tRNA(Tyr) + 0.020458 L-Methionyl-tRNA (Met) + 0.045815 L-Seryl-tRNA(Ser) + 0.064946 L-Aspartyl-tRNA(Asp) + 0.094618 Glycyl-tRNA(Gly) + 0.043238 L-Prolyl-tRNA(Pro) + 0.008665 L-Cysteinyl-tRNA(Cys) + 0.067386 L-Glutamyl-tRNA(Glu) + 0.037694 L-Glutaminyl-tRNA(Gln) + 0.035405 L-Asparaginyl-tRNA(Asn) + 0.048846 L-Arginyl-tRNA(Arg) + 0.008944 L-Tryptophanyl-tRNA(Trp) + 0.035592 L-Phenylalanyl-tRNA(Phe) + 0.01782 L-Histidyl-tRNA(His) + 0.049868 L-Threonyl-tRNA(Thr) + 0.082051 L-Leucyl-tRNA(Leu) + 0.053231 L-Isoleucyl-tRNA(Ile) + 0.071622 L-Lysine-tRNA (Lys) + 0.111867 L-Alanyl-tRNA(Ala) + 0.075105 L-Valyl-tRNA(Val) -> 2.324 H+ + 0.324 ADP + 2.324 Phosphate + 2 GDP + 0.026832 tRNA(Tyr) + 0.020458 tRNA(Met) + 0.045815 tRNA(Ser) + 0.064946 tRNA(Asp) + 0.094618 tRNA(Gly) + 0.043238 tRNA(Pro) + 0.008665 tRNA(Cys) + 0.067386 tRNA (Glu) + 0.037694 tRNA(Gln) + 0.035405 tRNA(Asn) + 0.048846 tRNA(Arg) + 0.008944 tRNA(Trp) + 0.035592 tRNA(Phe) + 0.01782 tRNA(His) + 0.049868 tRNA(Thr) + 0.082051 tRNA(Leu) + 0.053231 tRNA(Ile) + 0.071622 tRNA(Lys) + 0.111867 tRNA(Ala) + 0.075105 tRNA(Val) + Mitochondrial protein  (mitochondrion)
   Genes: NA

2. Assembly of body biomass (with storage) (BIO0100)
   0.117468 triacylglycerol [cytosol] + 0.230149 Glycogen C6H10O5 [cytosol] + 0.029368 Trehalose [cytosol] + 0.207025 Collagen [cytosol] + 1.15265 Mitochondrial protein [mitochondrion] + 4.02871 Non-mitochondrial protein [cytosol] + 0.188823 RNA (biomass) [cytosol] + 0.130046 Phospholipids [cytosol] + 0.058654 Glycan pool [cytosol] + 1e-05 Minor components of biomass [cytosol] -> Body Biomass [cytosol]
   Genes: NA

3. Drain of Biomass (BIO0010)
   16 ATP + 16 H2O + Body Biomass -> 16 ADP + 16 H+ + 16 Phosphate  (cytosol)
   Genes: NA

4. Assembly of body biomass (without storage) (BIO0101)
   0.243935 Collagen [cytosol] + 1.35815 Mitochondrial protein [mitochondrion] + 4.747 Non-mitochondrial protein [cytosol] + 0.222489 RNA (biomass) [cytosol] + 0.153233 Phospholipids [cytosol] + 0.069111 Glycan pool [cytosol] + 1e-05 Minor components of biomass [cytosol] -> Body Biomass [cytosol]
   Genes: NA

5. Assembly of embryonic biomass (BIO0102)
   0.116853 triacylglycerol [cytosol] + 0.228944 Glycogen C6H10O5 [cytosol] + 0.029215 Trehalose [cytosol] + 1.14661 Mitochondrial protein [mitochondrion] + 4.58014 Non-mitochondrial protein [cytosol] + 0.187835 RNA (biomass) [cytosol] + 0.016249 DNA (biomass) [cytosol] + 0.129365 Phospholipids [cytosol] + 0.058347 Glycan pool [cytosol] + 1e-05 Minor components of biomass [cytosol] -> Body Biomass [cytosol]
   Genes: NA

6. Assembly of progeny biomass (BIO0103)
   0.242433 Collagen [cytosol] + 1.34979 Mitochondrial protein [mitochondrion] + 4.71777 Non-mitochondrial protein [cytosol] + 0.221119 RNA (biomass) [cytosol] + 0.019129 DNA (biomass) [cytosol] + 0.152289 Phospholipids [cytosol] + 0.068686 Glycan pool [cytosol] + 1e-05 Minor components of biomass [cytosol] -> Body Biomass [cytosol]
   Genes: NA

7. Protein synthesis (cytoplasmic) (BIO0002)
   0.324 ATP + 2.324 H2O + 2 GTP + 0.027882 L-Tyrosyl-tRNA(Tyr) + 0.012181 L-Methionyl-tRNA (Met) + 0.051284 L-Seryl-tRNA(Ser) + 0.084822 L-Aspartyl-tRNA(Asp) + 0.074691 Glycyl-tRNA(Gly) + 0.045145 L-Prolyl-tRNA(Pro) + 0.000208 L-Cysteinyl-tRNA(Cys) + 0.085568 L-Glutamyl-tRNA(Glu) + 0.026184 L-Glutaminyl-tRNA(Gln) + 0.025739 L-Asparaginyl-tRNA(Asn) + 0.042387 L-Arginyl-tRNA(Arg) + 0.007259 L-Tryptophanyl-tRNA(Trp) + 0.036544 L-Phenylalanyl-tRNA(Phe) + 0.017927 L-Histidyl-tRNA(His) + 0.052305 L-Threonyl-tRNA(Thr) + 0.079867 L-Leucyl-tRNA(Leu) + 0.052143 L-Isoleucyl-tRNA(Ile) + 0.079083 L-Lysine-tRNA (Lys) + 0.12769 L-Alanyl-tRNA(Ala) + 0.071091 L-Valyl-tRNA(Val) -> 0.324 ADP + 2.324 H+ + 2.324 Phosphate + 2 GDP + 0.027882 tRNA(Tyr) + 0.012181 tRNA(Met) + 0.051284 tRNA(Ser) + 0.084822 tRNA(Asp) + 0.074691 tRNA(Gly) + 0.045145 tRNA(Pro) + 0.000208 tRNA(Cys) + 0.085568 tRNA (Glu) + 0.026184 tRNA(Gln) + 0.025739 tRNA(Asn) + 0.042387 tRNA(Arg) + 0.007259 tRNA(Trp) + 0.036544 tRNA(Phe) + 0.017927 tRNA(His) + 0.052305 tRNA(Thr) + 0.079867 tRNA(Leu) + 0.052143 tRNA(Ile) + 0.079083 tRNA(Lys) + 0.12769 tRNA(Ala) + 0.071091 tRNA(Val) + Non-mitochondrial protein  (cytosol)
   Genes: NA

8. RNA synthesis (BIO0003)
   0.639534 ATP + 0.406032 H2O + 0.233503 GTP + 0.228426 CTP + 0.304569 UTP -> 0.406032 ADP + 0.406032 H+ + 0.406032 Phosphate + Diphosphate + RNA (biomass)  (cytosol)
   Genes: ((F43G6.5 or T15H9.6 or Y32F6A.3) and ZC308.1 and ZK858.1) and (Y48E1A.1 and F14B4.3 and F36A4.7 and C26E6.4 and C42D4.8 and F09F7.3 and Y105E8A.23)

9. DNA synthesis (BIO0004)
   0.368 ATP + 0.368 H2O + 0.325 dATP + 0.175 dGTP + 0.175 dCTP + 0.325 dTTP -> 0.368 ADP + 0.368 H+ + 0.368 Phosphate + Diphosphate + DNA (biomass)  (cytosol)
   Genes: Y47D3A.29 and F33H2.5 and F08B4.5 and F10C2.4 and K04C2.2 and Y57A10A.15 and (W03A3.2 or Y55B1AL.3) and Y37B11A.2 and Y53F4B.3 and F53A3.2 and F22B7.6 and T26A5.8 and R01H10.1 and F12F6.7 and (F58A4.4 or T24C4.5) and W02D9.1 and R04F11.3

10. Fatty acid conversions (Rtotal3) (BIO0005)
   0.051607 Palmitoyl-CoA (n-C16:0CoA) + 0.033335 Tetradecanoyl-CoA (n-C14:0CoA) + 0.041849 Stearoyl-CoA (n-C18:0CoA) + 0.070249 Octadecenoyl-CoA (n-C18:1CoA) + 0.035378 linoleic coenzyme A + 0.016289 eicosatetranoyl coenzyme A + 0.026969 dihomo-gamma-linolenyl coenzyme A + 0.008687 C20:4-CoA + 0.033888 timnodonyl coenzyme A + 0.02991 Palmitoleyl-coA + 0.170938 Vaccenyl coenzyme A + 0.077813 Fatty acyl (C15:iso) coa + 0.039136 Fatty acyl (C17:iso) coa + 0.000111 cis-11,12-methyleneoctadecanoyl coa + 0.354879 cis-9,10-methylenehexadecanoyl coa + 0.008964 Fatty acyl (C24:0) coa <-> R total 3 Coenzyme A  (cytosol)
   Genes: NA

11. Fatty acid composition (TAG) (BIO0012)
   R total 3 Coenzyme A <-> R total 4 coenzyme A  (cytosol)
   Genes: NA

12. Fatty acid composition (TAG) (BIO0013)
   R total 3 Coenzyme A <-> R total 5 coenzyme A  (cytosol)
   Genes: NA

13. Fatty acid conversions (Rtotal) (BIO0006)
   0.051383 Palmitoyl-CoA (n-C16:0CoA) + 0.009855 Tetradecanoyl-CoA (n-C14:0CoA) + 0.105017 Stearoyl-CoA (n-C18:0CoA) + 0.025021 Octadecenoyl-CoA (n-C18:1CoA) + 0.052693 linoleic coenzyme A + 0.099154 eicosatetranoyl coenzyme A + 0.071255 dihomo-gamma-linolenyl coenzyme A + 0.026371 C20:4-CoA + 0.233615 timnodonyl coenzyme A + 0.011369 Palmitoleyl-coA + 0.170596 Vaccenyl coenzyme A + 0.023869 Fatty acyl (C15:iso) coa + 0.030888 Fatty acyl (C17:iso) coa + 1e-05 cis-11,12-methyleneoctadecanoyl coa + 0.080196 cis-9,10-methylenehexadecanoyl coa + 0.008707 Fatty acyl (C24:0) coa <-> R total Coenzyme A  (cytosol)
   Genes: NA

14. Fatty acid composition (phospholipids) (BIO0011)
   R total Coenzyme A <-> R total 2 coenzyme A  (cytosol)
   Genes: NA

15. Fatty acid composition (Ether-lipid acyl) (BIO0014)
   R total Coenzyme A <-> R total 6 Coenzyme A  (cytosol)
   Genes: NA

16. Fatty acid conversions (Rtotal7) (BIO0007)
   octadecanoate (n-C18:0) <-> R total 7  (cytosol)
   Genes: NA

17. Phospholipids assembly (BIO0008)
   0.313361 Phosphatidylcholine + 0.015666 Lysophosphatidylcholine + 0.359139 Phosphatidylethanolamine + 0.005001 Phosphatidylserine + 0.015669 Phosphatidylinositol + 0.015672 Cardiolipin + 0.080953 Sphingomyelin + 0.108737 1-alkyl 2-acylglycerol 3-phosphoethanolamine + 0.009684 1-alkyl 2-acylglycerol 3-phosphocholine + 0.076118 1-alkenyl 2-acylglycerol 3-phosphoethanolamine plasmalogen -> Phospholipids  (cytosol)
   Genes: NA

18. Glycan pooling (BIO0009)
   0.028141 (alpha-D-mannosyl)4-beta-D-mannosyl-diacetylchitobiosyl-L-asparagine (protein) + 0.013612 M4Gn3 + 0.015623 (N-acetyl-D-glucosaminyl-(alpha-D-mannosyl)2-beta-D-mannosyl-diacetylchitobiosyl)-L-asparagine (protein) + 0.01185 N4-{N-Acetyl-beta-D-glucosaminyl-(1,2)-alpha-D-mannosyl-(1,3)-[N-acetyl-beta-D-glucosaminyl-(1,2)-alpha-D-mannosyl-(1,6)]-beta-D-mannosyl-(1,4)-N-acetyl-beta-D-glucosaminyl-(1,4)-[alpha-L-fucosyl-(1,6)]-N-acetyl-beta-D-glucosaminyl}asparagine + 0.032462 M4Gn2 + 0.03835 MM + 0.01648 MMFuc + 0.843482 Chitin (monomer) -> 0.156518 L-Asparagine + Glycan pool  (cytosol)
   Genes: NA

19. Assembly of minor components of biomass (BIO0015)
   Ferrocytochrome C [mitochondrion] + S-Farnesyl protein [cytosol] + S-geranylgeranyl protein [cytosol] + Protein C-terminal S-farnesyl-L-cysteine [cytosol] + 4 Peptide [cytosol] + Protein C-terminal S-geranylgeranyl-L-cysteine [cytosol] + Protein C-terminal S-farnesyl-L-cysteine methyl ester [cytosol] + Protein C-terminal S-geranylgeranyl-L-cysteine methyl ester [cytosol] + Hemeprotein [cytosol] + Iron-sulfur cluster protein [mitochondrion] -> 6 Protein-cysteine [cytosol] + Apo cytochrome C [mitochondrion] + Apohemeprotein [cytosol] + apo iron-sulfur cluster protein [mitochondrion] + Minor components of biomass [cytosol]
   Genes: NA

Genes: NA, F43G6.5, T15H9.6, Y32F6A.3, ZC308.1, ZK858.1, Y48E1A.1, F14B4.3, F36A4.7, C26E6.4, C42D4.8, F09F7.3, Y105E8A.23, Y47D3A.29, F33H2.5, F08B4.5, F10C2.4, K04C2.2, Y57A10A.15, W03A3.2, Y55B1AL.3, Y37B11A.2, Y53F4B.3, F53A3.2, F22B7.6, T26A5.8, R01H10.1, F12F6.7, F58A4.4, T24C4.5, W02D9.1, R04F11.3